# Bacterial secretion system - Burkholderia thailandensis 2003015869
KEGG pathway btha03070
Organism: Burkholderia thailandensis 2003015869 (Prokaryotes > Bacteria > Betaproteobacteria > Burkholderia)
Derived from the reference map by orthology, which does not show that the pathway is active here.
Class: Environmental Information Processing > Membrane transport

Gram-negative bacteria secrete a wide range of proteins whose functions include biogenesis of organelles, such as pilli and flagella, nutrient acquisition, virulence, and efflux of drugs and other toxins. Six distinct secretion systems have been shown to mediate protein export through the inner and outer membranes of Gram-negative bacteria. These pathways are highly conserved throughout the Gram-negative bacterial species. In Gram-positive bacteria, secreted proteins are commonly translocated across the single membrane by the Sec pathway or the two-arginine (Tat) pathway.

Genes:
DR62_3836: membrane protein [K12340]
DR62_4980: porin [K12340]
DR62_821: channel protein TolC [K12340]
DR62_5779: type III secretion system needle complex protein PrgI [K03221]
DR62_5715: secretion protein [K03219]
DR62_5726: secretin [K03219]
DR62_5696: type III secretion protein [K03222]
ssaR (DR62_5703): type III secretion system protein SsaR [K03226]
DR62_5704: aldolase [K03227]
DR62_5699: type III secretion system protein HrcU [K03229]
DR62_5700: hypersensitivity response secretion protein hrcV [K03230]
DR62_5784: type III secretion system protein InvA [K03230]
fliI (DR62_5693): ATP synthase [K03224; EC 7.4.2.8]
DR62_3374: type III secretion system protein [K03225]
DR62_5702: type III secretion protein [K03225]
DR62_5694: type III secretion system protein [K03223]
DR62_1195: general secretion pathway protein GspD [K02453]
DR62_1198: general secretion pathway protein GspC [K02452]
DR62_1197: general secretion pathway protein GspF [K02455]
DR62_1199: general secretion pathway protein GspG [K02456]
DR62_06080: general secretion pathway protein GspH [K02457]
DR62_1201: general secretion pathway protein GspI [K02458]
DR62_1202: general secretion pathway protein GspJ [K02459]
DR62_1203: general secretion pathway protein GspK [K02460]
DR62_1204: general secretion pathway protein GspL [K02461]
DR62_1205: general secretion pathway protein GspM [K02462]
DR62_1196: general secretion pathway protein GspE [K02454; EC 7.4.2.8]
DR62_591: preprotein translocase subunit SecD [K03072]
DR62_592: preprotein translocase subunit SecF [K03074]
DR62_987: preprotein translocase subunit SecE [K03073]
DR62_2312: preprotein translocase subunit SecG [K03075]
secY (DR62_953): preprotein translocase subunit SecY [K03076]
DR62_590: preprotein translocase subunit YajC [K03210]
DR62_1267: insertase [K03217]
secA (DR62_736): preprotein translocase subunit SecA [K03070; EC 7.4.2.8]
DR62_1661: cell division protein FtsY [K03110]
DR62_1613: preprotein translocase subunit SecB [K03071]
DR62_714: signal recognition particle [K03106; EC 3.6.5.4]
tatA (DR62_886): preprotein translocase subunit SecA [K03116]
tatB (DR62_885): preprotein translocase [K03117]
DR62_884: twin-arginine protein translocation system subunit TatC [K03118]
DR62_07295: type IV secretion protein Rhs [K11904]
DR62_2538: type IV secretion protein Rhs [K11904]
DR62_3402: type IV secretion protein Rhs [K11904]
DR62_3558: type IV secretion protein Rhs [K11904]
DR62_3981: type IV secretion protein Rhs [K11904]
DR62_4349: type IV secretion protein Rhs [K11904]
DR62_4350: type IV secretion protein Rhs [K11904]
DR62_5041: type IV secretion protein Rhs [K11904]
DR62_5184: type IV secretion protein Rhs [K11904]
DR62_3407: type VI secretion protein [K11903]
DR62_4355: type VI secretion protein [K11903]
DR62_5035: Hcp1 family type VI secretion system effector [K11903]
DR62_832: hypothetical protein [K11903]
DR62_4344: type VI secretion lipofamily protein [K11906]
DR62_5036: membrane protein [K11906]
DR62_5170: type VI secretion lipofamily protein [K11906]
DR62_836: membrane protein [K11906]
DR62_3394: type VI secretion system protein ImpL [K11891]
DR62_4341: type VI secretion protein IcmF [K11891]
DR62_5039: type VI secretion protein VasK [K11891]
DR62_5173: membrane protein [K11891]
DR62_824: type VI secretion protein VasK [K11891]
DR62_3395: type VI secretion system protein ImpK [K11892]
DR62_4342: hypothetical protein [K11892]
DR62_5031: type VI secretion protein [K11892]
DR62_5038: hypothetical protein [K11892]
DR62_5172: hypothetical protein [K11892]
DR62_839: type VI secretion system protein ImpK [K11892]
DR62_3403: ATPase AAA [K11907]
DR62_4351: peptidase [K11907]
DR62_5052: ATPase AAA [K11907]
DR62_5183: ATPase AAA [K11907]
DR62_828: ATPase AAA [K11907]
